One subsystem of EMBL GEMs Adlercreutzia equolifaciens DSM 19450, a genome-scale metabolic model of Adlercreutzia equolifaciens DSM 19450: 28 reactions and 6 genes.
The model file names no subsystems; reactions are grouped by the subsystem or pathway that their identifiers have in BiGG, VMH, KEGG or MetaCyc, so a group may be only a fragment of its pathway.

- Acetyl-CoA + ATP + Bicarbonate → ADP + H+ + Malonyl-CoA + Phosphate in the cytosol. Acetyl-CoA carboxylase (EC 6.4.1.2), no gene assigned.
- Acyl carrier protein + Malonyl-CoA ⇌ CoA + Malonyl-[acyl-carrier protein] in the cytosol. Malonyl-CoA-ACP transacylase (EC 2.3.1.86), encoded by AEQU_RS02245 [WP_022739300_1].
- Acetyl-ACP + H+ + Malonyl-[acyl-carrier protein] → Acyl carrier protein + Acetoacetyl-ACP + CO2 in the cytosol. Beta-ketoacyl-ACP synthase (EC 2.3.1.86), encoded by AEQU_RS02235 [WP_022739298_1] or fabF [WP_022739302_1].
- Acyl carrier protein + Acetyl-CoA ⇌ Acetyl-ACP + CoA in the cytosol. Acetyl-CoA ACP transacylase (EC 2.3.1.86), encoded by AEQU_RS02235 [WP_022739298_1] or fabF [WP_022739302_1].
- Acetyl-CoA + H+ + Malonyl-[acyl-carrier protein] → Acetoacetyl-ACP + CO2 + CoA in the cytosol. Beta-ketoacyl-ACP synthase (2) (EC 2.3.1.180), encoded by AEQU_RS02235 [WP_022739298_1] or fabF [WP_022739302_1].
- H+ + Malonyl-[acyl-carrier protein] → Acetyl-ACP + CO2 in the cytosol. Malonyl-ACP decarboxylase (EC 4.1.1.87), encoded by AEQU_RS02235 [WP_022739298_1] or fabF [WP_022739302_1].
- Butanoyl-CoA + FAD ⇌ Crotonoyl-CoA + FADH2 in the cytosol. Acyl-CoA dehydrogenase (butanoyl-CoA) (EC 1.3.99.3), encoded by AEQU_RS04735 [WP_022739790_1] or AEQU_RS04870 [WP_022739817_1].
- (S)-3-Hydroxybutanoyl-CoA ⇌ Crotonoyl-CoA + H2O in the cytosol. 3-hydroxyacyl-CoA dehydratase (3-hydroxybutanoyl-CoA) (EC 4.2.1.55), encoded by AEQU_RS04805 [WP_022739804_1].
- FAD + Hexanoyl-CoA (n-C6:0CoA) ⇌ FADH2 + Trans-Hex-2-enoyl-CoA in the cytosol. Acyl-CoA dehydrogenase (hexanoyl-CoA) (EC 1.3.99.3), encoded by AEQU_RS04735 [WP_022739790_1] or AEQU_RS04870 [WP_022739817_1].
- (S)-3-Hydroxyhexanoyl-CoA ⇌ H2O + Trans-Hex-2-enoyl-CoA in the cytosol. 3-hydroxyacyl-CoA dehydratase (3-hydroxyhexanoyl-CoA) (EC 4.2.1.74), encoded by AEQU_RS04805 [WP_022739804_1].
- FAD + Octanoyl-CoA (n-C8:0CoA) ⇌ FADH2 + Trans-Oct-2-enoyl-CoA in the cytosol. Acyl-CoA dehydrogenase (octanoyl-CoA) (EC 1.3.99.3), encoded by AEQU_RS04870 [WP_022739817_1].
- (S)-3-Hydroxyoctanoyl-CoA ⇌ H2O + Trans-Oct-2-enoyl-CoA in the cytosol. 3-hydroxyacyl-CoA dehydratase (3-hydroxyoctanoyl-CoA) (EC 4.2.1.74), encoded by AEQU_RS04805 [WP_022739804_1].
- Decanoyl-CoA (n-C10:0CoA) + FAD ⇌ Trans-Dec-2-enoyl-CoA + FADH2 in the cytosol. Acyl-CoA dehydrogenase (decanoyl-CoA) (EC 1.3.99.3), encoded by AEQU_RS04870 [WP_022739817_1].
- (S)-3-Hydroxydecanoyl-CoA ⇌ Trans-Dec-2-enoyl-CoA + H2O in the cytosol. 3-hydroxyacyl-CoA dehydratase (3-hydroxydecanoyl-CoA) (EC 4.2.1.74), encoded by AEQU_RS04805 [WP_022739804_1].
- Dodecanoyl-CoA (n-C12:0CoA) + FAD → Trans-Dodec-2-enoyl-CoA + FADH2 in the cytosol. Acyl-CoA dehydrogenase (dodecanoyl-CoA) (EC 1.3.99.3), encoded by AEQU_RS04870 [WP_022739817_1].
- (S)-3-Hydroxydodecanoyl-CoA ⇌ Trans-Dodec-2-enoyl-CoA + H2O in the cytosol. 3-hydroxyacyl-CoA dehydratase (3-hydroxydodecanoyl-CoA) (EC 4.2.1.74), encoded by AEQU_RS04805 [WP_022739804_1].
- FAD + Tetradecanoyl-CoA (n-C14:0CoA) ⇌ FADH2 + Trans-Tetradec-2-enoyl-CoA in the cytosol. Acyl-CoA dehydrogenase (tetradecanoyl-CoA) (EC 1.3.99.3), encoded by AEQU_RS04870 [WP_022739817_1].
- Tetradecenoyl-CoA (n-C14:1CoA) ⇌ Trans-Tetradec-2-enoyl-CoA in the cytosol. 3-cis-2-trans-enoyl-CoA isomerase (EC 5.3.3.8), encoded by AEQU_RS04805 [WP_022739804_1].
- (S)-3-Hydroxytetradecanoyl-CoA ⇌ H2O + Trans-Tetradec-2-enoyl-CoA in the cytosol. 3-hydroxyacyl-CoA dehydratase (3-hydroxytetradecanoyl-CoA) (EC 4.2.1.74), encoded by AEQU_RS04805 [WP_022739804_1].
- FAD + Palmitoyl-CoA (n-C16:0CoA) ⇌ FADH2 + Trans-Hexadec-2-enoyl-CoA in the cytosol. Acyl-CoA dehydrogenase (hexadecanoyl-CoA) (EC 1.3.99.3), encoded by AEQU_RS04870 [WP_022739817_1].
- Hexadecenoyl-CoA (n-C16:1CoA) ⇌ Trans-Hexadec-2-enoyl-CoA in the cytosol. 3-cis-2-trans-enoyl-CoA isomerase (EC 5.3.3.8), encoded by AEQU_RS04805 [WP_022739804_1].
- (S)-3-Hydroxyhexadecanoyl-CoA ⇌ H2O + Trans-Hexadec-2-enoyl-CoA in the cytosol. 3-hydroxyacyl-CoA dehydratase (3-hydroxyhexadecanoyl-CoA) (EC 4.2.1.74), encoded by AEQU_RS04805 [WP_022739804_1].
- FAD + Stearoyl-CoA (n-C18:0CoA) ⇌ FADH2 + Trans-Octadec-2-enoyl-CoA in the cytosol. Acyl-CoA dehydrogenase (octadecanoyl-CoA), encoded by AEQU_RS04870 [WP_022739817_1].
- Octadecenoyl-CoA (n-C18:1CoA) ⇌ Trans-Octadec-2-enoyl-CoA in the cytosol. 3-cis-2-trans-enoyl-CoA isomerase (EC 5.3.3.8), encoded by AEQU_RS04805 [WP_022739804_1].
- (S)-3-Hydroxyoctadecanoyl-CoA ⇌ H2O + Trans-Octadec-2-enoyl-CoA in the cytosol. 3-hydroxyacyl-CoA dehydratase (3-hydroxyoctadecanoyl-CoA) (EC 4.2.1.134), encoded by AEQU_RS04805 [WP_022739804_1].
- 3-Oxooctanoyl-CoA + H+ + NADH ⇌ (S)-3-Hydroxyoctanoyl-CoA + NAD+ in the cytosol. 3-hydroxyacyl-CoA dehydrogenase (3-oxooctanoyl-CoA) (EC 1.1.1.35), no gene assigned.
- 3-Oxododecanoyl-CoA + H+ + NADH ⇌ (S)-3-Hydroxydodecanoyl-CoA + NAD+ in the cytosol. 3-hydroxyacyl-CoA dehydrogenase (3-oxododecanoyl-CoA) (EC 1.1.1.35), no gene assigned.
- 3-Oxotetradecanoyl-CoA + H+ + NADH ⇌ (S)-3-Hydroxytetradecanoyl-CoA + NAD+ in the cytosol. 3-hydroxyacyl-CoA dehydrogenase (3-oxotetradecanoyl-CoA) (EC 1.1.1.35), no gene assigned.

Subsystem: Membrane Lipid Metabolism